Cardiolipin Biosynthesis CL(16:1(9Z)/22:6(4Z,7Z,10Z,13Z,16Z,19Z)/16:0/18:4(6Z,9Z,12Z,15Z)) (SMP0289059)

Organism: Mus musculus
Category: Metabolite Pathway / Metabolic

Summary:
Cardiolipin (CL) is an important component of the inner mitochondrial membrane where it constitutes about 20% of the total lipid composition. It is essential for the optimal function of numerous enzymes that are involved in mitochondrial energy metabolism (Wikipedia). Cardiolipin biosynthesis occurs mainly in the mitochondria, but there also exists an alternative synthesis route for CDP-diacylglycerol that takes place in the endoplasmic reticulum. This second route may supplement this pathway. All membrane-localized enzymes are coloured dark green in the image. First, dihydroxyacetone phosphate (or glycerone phosphate) from glycolysis is used by the cytosolic enzyme glycerol-3-phosphate dehydrogenase [NAD(+)] to synthesize sn-glycerol 3-phosphate. Second, the mitochondrial outer membrane enzyme glycerol-3-phosphate acyltransferase esterifies an acyl-group to the sn-1 position of sn-glycerol 3-phosphate to form 1-acyl-sn-glycerol 3-phosphate (lysophosphatidic acid or LPA). Third, the enzyme 1-acyl-sn-glycerol-3-phosphate acyltransferase converts LPA into phosphatidic acid (PA or 1,2-diacyl-sn-glycerol 3-phosphate) by esterifying an acyl-group to the sn-2 position of the glycerol backbone. PA is then transferred to the inner mitochondrial membrane to continue cardiolipin synthesis. Fourth, magnesium-dependent phosphatidate cytidylyltransferase catalyzes the conversion of PA into CDP-diacylglycerol. Fifth, CDP-diacylglycerol--glycerol-3-phosphate 3-phosphatidyltransferase synthesizes phosphatidylglycerophosphate (PGP). Sixth, phosphatidylglycerophosphatase and protein-tyrosine phosphatase dephosphorylates PGP to form phosphatidylglycerol (PG). Last, cardiolipin synthase catalyzes the synthesis of cardiolipin by transferring a phosphatidyl group from a second CDP-diacylglycerol to PG. It requires a divalent metal cation cofactor.

References:
PMID 3027100, PMID 3755721, PMID 3015943, PMID 1721057, PMID 16682971, PMID 16141072